One subsystem of AGORA2 Staphylococcus aureus M0408, a genome-scale metabolic model of Staphylococcus aureus M0408, version 2.01: 3 reactions and 4 genes.

reaction | equation | compartment | EC | gene rule | PMID
4-Hydroxy-L-threonine synthase | H2O + O-Phospho-4-hydroxy-L-threonine → 4-Hydroxy-L-threonine + phosphate | cytosol | 4.2.3.1 | SYY_RS13775 | -
Erythronate 4-phosphate (4per) dehydrogenase | 4-Phospho-D-erythronate + NAD+ ⇌ H+ + NADH + 2-Oxo-3-hydroxy-4-phosphobutanoate | cytosol | 1.1.1.290 | 1157028.3.1504_4.peg | -
Pyridoxine biosynthesis glutamine amidotransferase | Glyceraldehyde 3-phosphate + L-glutamine + D-ribulose 5-phosphate(2-) → L-glutamate + 3 H2O + H+ + phosphate + Pyridoxal 5-phosphate | cytosol | 2.4.2.- | SYY_RS17560 or SYY_RS17565 | -

Subsystem: Vitamin B6 metabolism